I2M19 (sirno/niche_expansion_data): Aromatic Compounds Degradation, Toluene Pathway
Organism: an organism or community that the file does not name
15 reactions and 2 genes.
The model file names no subsystems; reactions are grouped by the subsystem or pathway that their identifiers have in BiGG, VMH, KEGG or MetaCyc, so a group may be only a fragment of its pathway.

1. Catechol 2 3 dioxygenase (CAT23DOX), EC 1.13.11.2
   O2 + Catechol → 2-Hydroxymuconate semialdehyde  (cytosol)

2. 2 Hydroxymuconate semialdehyde (HMSD), EC 1.2.1.85
   H2O + NAD+ + 2-Hydroxymuconate semialdehyde → 3 H+ + NADH + 2-Hydroxymuconate  (cytosol)
   Genes: SEED_fig_6666666_304706_peg_1088

3. 4 oxalocrotonate tautomerase (4OT), EC 5.3.2.6
   2-Hydroxymuconate ⇌ 4-oxalocrotonate  (cytosol)

4. 4 oxalocrotonate decarboxylase (4OD)
   H+ + 4-oxalocrotonate → CO2 + 2-Oxopent-4-enoate  (cytosol)
   Genes: SEED_fig_6666666_304706_peg_461

5. Toluene monooxygenase  pWW0 (PXMO), EC 1.14.13.-
   H+ + NADH + O2 + P-methyltoluene → H2O + NAD+ + 4-methylbenzyl alcohol  (cytosol)

6. Benzyl alcohol dehydrogenase (4MBZALDH), EC 1.1.1.90
   NAD+ + 4-methylbenzyl alcohol → H+ + NADH + P-methylbenzaldehyde  (cytosol)

7. Benzaldehyde dehydrogenase (4MBZDH), EC 1.2.1.28, 1.2.1.3, 1.2.1.7
   H2O + NAD+ + P-methylbenzaldehyde → 2 H+ + NADH + P-toluate  (cytosol)

8. Benzoate 1 2 dioxygenase (PTOLDOX), EC 1.14.12.-
   H+ + NADH + O2 + P-toluate → NAD+ + Cis-1,2-Dihydroxy-4-methylcyclohexa-3,5-diene-1-carboxylate  (cytosol)

9. 1 2 dihydrodihydroxybenzoate dehydrogenase (DH4MCHCDH), EC 1.3.1.67
   NAD+ + Cis-1,2-Dihydroxy-4-methylcyclohexa-3,5-diene-1-carboxylate → CO2 + NADH + 4-Methylcatechol  (cytosol)

10. Catechol 2 3 dioxygenase (4MCAT23DOX), EC 1.13.11.2
   O2 + 4-Methylcatechol → H+ + 2-Hydroxy-5-methyl-cis,cis-muconic semialdehyde  (cytosol)

11. 2 Hydroxymuconate semialdehyde (HMSD2), EC 1.2.1.85
   H2O + NAD+ + 2-Hydroxy-5-methyl-cis,cis-muconic semialdehyde → 2 H+ + NADH + 2-Hydroxy-5-methyl-cis,cis-muconate  (cytosol)
   Genes: SEED_fig_6666666_304706_peg_1088

12. 4 oxalocrotonate tautomerase  pXylene (4OT2), EC 5.3.2.6
   2-Hydroxy-5-methyl-cis,cis-muconate ⇌ 2-oxo-5-methyl-cis-muconate  (cytosol)

13. 4 oxalocrotonate decarboxylase p xylene (4OD2), EC 4.1.1.77
   H+ + 2-oxo-5-methyl-cis-muconate → CO2 + 2-Hydroxy-cis-hex-2,4-dienoate  (cytosol)
   Genes: SEED_fig_6666666_304706_peg_461

14. 2 oxopent 4 enoate hydratase p xylene (OP4ENH2), EC 4.2.1.132
   H2O + 2-Hydroxy-cis-hex-2,4-dienoate → 4-Hydroxy-2-oxohexanoic acid  (cytosol)

15. 4-hydroxy-2-oxopentanoate aldolase(p-xylene) (HOPNTAL2), EC 4.1.3.43
   4-Hydroxy-2-oxohexanoic acid → Propanal + Pyruvate  (cytosol)